28131.7 (emmamglass/PATHGENN): Peptidoglycan biosynthesis
Organism: Prevotella intermedia
6 reactions and 9 genes.
The model file names no subsystems; reactions are grouped by the subsystem or pathway that their identifiers have in BiGG, VMH, KEGG or MetaCyc, so a group may be only a fragment of its pathway.
Gene identifiers with a prefix, such as hmo:HM1_1592, appear to be sequence matches in KEGG and can belong to other species.

1. Udp-N-Acetylmuramoyl-L-Alanyl-D-Glutamyl-L-Lysine:Alanyl-D-Alanine Ligase (Adp-Forming), EC 6.3.2.10
   UDP-N-acetylmuramoyl-L-alanyl-D-glutamyl-L-lysine + ATP + Ala-Ala <-> UDP-N-acetylmuramoyl-L-alanyl-D-glutamyl-L-lysyl-D-alanyl-D-alanine + ADP + Phosphate + H+  (cytosol)
   Genes: hmo:HM1_1592 or pit:PIN17_A0460 or thu:AC731_011185

2. Undecaprenyl-diphosphate phosphohydrolase, EC 3.6.1.27
   Bactoprenyl diphosphate + H2O -> Phosphate + 2 H+ + Undecaprenylphosphate  (cytosol)
   Genes: camg:CAMM_02930 or pit:PIN17_0148 or pit:PIN17_A1924

3. Udpmurac(Oyl-L-Ala-D-Gamma-Glu-L-Lys-D-Ala-D-Ala):Undecaprenyl-Phosphate Phospho-N-Acetylmuramoyl-Pentapeptide-Transferase, EC 2.7.8.13
   UDPMurAc(oyl-L-Ala-D-gamma-Glu-L-Lys-D-Ala-D-Ala) + Undecaprenylphosphate <-> MurAc(oyl-L-Ala-D-gamma-Glu-L-Lys-D-Ala-D-Ala)-diphospho- undecaprenol + UMP  (cytosol)
   Genes: pit:PIN17_A0318

4. Udp-N-Acetylmuramoyl-L-Alanyl-Gamma-D-Glutamyl-Meso-2,6-Diaminopimeloyl-D-Alanyl-D-Alanine:Undecaprenyl-Phosphate Phospho-N-Acetylmuramoyl-Pentapeptide-Transferase, EC 2.7.8.13
   Undecaprenylphosphate + UDP-N-acetylmuramoyl-L-alanyl-D-glutamyl-6-carboxy-L-lysyl-D-alanyl- D-alanine <-> UMP + Undecaprenyl-diphospho-N-acetylmuramoyl-L-alanyl-D-glutamyl-meso-2-6-diaminopimeloyl-D-alanyl-D-alanine  (cytosol)
   Genes: pit:PIN17_A0318

5. Udp-N-Acetyl-D-Glucosamine:Undecaprenyl-Diphospho-N-Acetylmuramoyl-L-Alanyl-Gamma-D-Glutamyl-Meso-2,6-Diaminopimeloyl-D-Alanyl-D-Alanine 4-Beta-N-Acetylglucosaminlytransferase, EC 2.4.1.227
   Undecaprenyl-diphospho-N-acetylmuramoyl-L-alanyl-D-glutamyl-meso-2-6-diaminopimeloyl-D-alanyl-D-alanine + UDP-N-acetylglucosamine <-> Undecaprenyl-diphospho-N-acetylmuramoyl--N-acetylglucosamine-L-ala-D-glu-meso-2-6-diaminopimeloyl-D-ala-D-ala + UDP  (cytosol)
   Genes: lxy:O159_16300 or pit:PIN17_A0315

6. Udp-N-Acetyl-D-Glucosamine:N-Acetyl-Alpha-D-Muramyl(Oyl-L-Ala-Gamma-D-Glu-L-Lys-D-Ala-D-Ala)-Diphosphoundecaprenol 4-Beta-N-Acetylglucosaminlytransferase, EC 2.4.1.227
   MurAc(oyl-L-Ala-D-gamma-Glu-L-Lys-D-Ala-D-Ala)-diphospho- undecaprenol + UDP-N-acetylglucosamine <-> Undecaprenyl-diphospho-N-acetylmuramoyl-(N-acetylglucosamine)-L-alanyl-gamma-D-glutamyl-L-lysyl-D-alanyl-D-alanine + UDP  (cytosol)
   Genes: lxy:O159_16300 or pit:PIN17_A0315